SRR9205563.asm1 (Gibbons-Lab/2021_microbiome_course_data): TCA cycle
Organism: an organism or community that the file does not name
5 reactions and 9 genes.
The model file names no subsystems; reactions are grouped by the subsystem or pathway that their identifiers have in BiGG, VMH, KEGG or MetaCyc, so a group may be only a fragment of its pathway.

1. FRD5, EC 1.3.99.1
   Fumarate + Menaquinol 6 => Menaquinone 6 + Succinate  (cytosol)

2. 2-oxoglutarate synthase (rev), EC 1.2.7.3
   2-Oxoglutarate + CoA + Oxidized ferredoxin => H+ + CO2 + Reduced ferredoxin + Succinyl-CoA  (cytosol)
   Genes: k141_97_78 and k141_97_79

3. Pyruvate carboxylase, EC 6.4.1.1
   ATP + Bicarbonate + Pyruvate => ADP + H+ + Oxaloacetate + Phosphate  (cytosol)
   Genes: k141_50_29 or k141_62_23 or k141_62_24 or k141_69_93 or (k141_50_29 and k141_62_23)

4. Pyruvate dehydrogenase (dihydrolipoamide dehydrogenase) reversible, EC 1.8.1.4
   Dihydrolipoamide + NAD+ => H+ + Lipoamide + NADH  (cytosol)
   Genes: k141_104_31 or k141_29_27 or k141_92_72

5. Oxoglutarate dehydrogenase (lipoamide), EC 1.2.4.2
   2-Oxoglutarate + H+ + Lipoamide <=> CO2 + S Succinyldihydrolipoamide  (cytosol)

Genes: k141_97_78, k141_97_79, k141_50_29, k141_62_23, k141_62_24, k141_69_93, k141_104_31, k141_29_27, k141_92_72